One subsystem of 07_14_2015_model (marichards/methanococcus), a genome-scale metabolic model of an organism or community that the file does not name: 3 reactions and 2 genes.

reaction | equation | compartment | EC | gene rule | PMID
ATP:acetate phosphotransferase | ADP + Acetylphosphate → H + Acetate + ATP | cytosol | 2.7.2.1, 2.7.2.15 | - | -
Acetate:CoA ligase (AMP-forming) | H + CoA + Acetate + ATP → Acetyl-CoA + PPi + AMP | cytosol | 6.2.1.1 | mmp0148 | -
Acetate:CoA ligase (ADP-forming) | CoA + Acetate + ATP → Acetyl-CoA + Phosphate + ADP | cytosol | 6.2.1.13 | mmp0253 | -

Genes: mmp0148, mmp0253

Subsystem: Pyruvate Metabolism II: Acetyl-CoA, Acetogenesis from Pyruvate